Cardiolipin Biosynthesis CL(18:1(11Z)/18:1(11Z)/20:4(5Z,8Z,11Z,14Z)/18:1(11Z)) (SMP0094039, PW095060)

Organism: Rattus norvegicus
Category: Metabolic

Summary
Cardiolipin (CL) is an important component of the inner mitochondrial membrane where it constitutes about 20% of the total lipid composition. It is essential for the optimal function of numerous enzymes that are involved in mitochondrial energy metabolism (Wikipedia). Cardiolipin biosynthesis occurs mainly in the mitochondria, but there also exists an alternative synthesis route for CDP-diacylglycerol that takes place in the endoplasmic reticulum. This second route may supplement this pathway. All membrane-localized enzymes are coloured dark green in the image. First, dihydroxyacetone phosphate (or glycerone phosphate) from glycolysis is used by the cytosolic enzyme glycerol-3-phosphate dehydrogenase [NAD(+)] to synthesize sn-glycerol 3-phosphate. Second, the mitochondrial outer membrane enzyme glycerol-3-phosphate acyltransferase esterifies an acyl-group to the sn-1 position of sn-glycerol 3-phosphate to form 1-acyl-sn-glycerol 3-phosphate (lysophosphatidic acid or LPA). Third, the enzyme 1-acyl-sn-glycerol-3-phosphate acyltransferase converts LPA into phosphatidic acid (PA or 1,2-diacyl-sn-glycerol 3-phosphate) by esterifying an acyl-group to the sn-2 position of the glycerol backbone. PA is then transferred to the inner mitochondrial membrane to continue cardiolipin synthesis. Fourth, magnesium-dependent phosphatidate cytidylyltransferase catalyzes the conversion of PA into CDP-diacylglycerol. Fifth, CDP-diacylglycerol--glycerol-3-phosphate 3-phosphatidyltransferase synthesizes phosphatidylglycerophosphate (PGP). Sixth, phosphatidylglycerophosphatase and protein-tyrosine phosphatase dephosphorylates PGP to form phosphatidylglycerol (PG). Last, cardiolipin synthase catalyzes the synthesis of cardiolipin by transferring a phosphatidyl group from a second CDP-diacylglycerol to PG. It requires a divalent metal cation cofactor.

Reactions and transport
1. NADH + Dihydroxyacetone phosphate + Hydrogen Ion => NAD + Glycerol 3-phosphate; catalyst: Glycerol-3-phosphate dehydrogenase [NAD(+)], cytoplasmic (Gpd1l)
2. Glycerol 3-phosphate + cis-Vaccenoyl-CoA => Coenzyme A + LPA(18:1(11Z)/0:0); catalyst: Glycerol-3-phosphate acyltransferase 2, mitochondrial (Gpat2)
3. LPA(18:1(11Z)/0:0) + cis-Vaccenoyl-CoA => Coenzyme A + PA(18:1(11Z)/18:1(11Z)); catalyst: 1-acylglycerol-3-phosphate O-acyltransferase 1
4. Transport: PA(18:1(11Z)/18:1(11Z)) [Mitochondrial Outer Membrane] => PA(18:1(11Z)/18:1(11Z)) [Mitochondrial Inner Membrane]
5. Cytidine triphosphate + PA(18:1(11Z)/18:1(11Z)) => Pyrophosphate + CDP-DG(18:1(11Z)/18:1(11Z)); catalyst: Phosphatidate cytidylyltransferase (Cds2); EC 2.7.7.41
6. CDP-DG(18:1(11Z)/18:1(11Z)) + Glycerol 3-phosphate => Cytidine monophosphate + PGP(18:1(11Z)/18:1(11Z)); catalyst: CDP-diacylglycerol--glycerol-3-phosphate 3-phosphatidyltransferase (Pgs1); EC 2.7.8.5
7. Water + PGP(18:1(11Z)/18:1(11Z)) => Phosphate + PG(18:1(11Z)/18:1(11Z)); catalyst: Phosphatidylglycerophosphatase and protein-tyrosine phosphatase 1 (Ptpmt1)
8. CDP-DG(20:4(5Z,8Z,11Z,14Z)/18:1(11Z)) + PG(18:1(11Z)/18:1(11Z)) => Cytidine monophosphate + CL(18:1(11Z)/18:1(11Z)/20:4(5Z,8Z,11Z,14Z)/18:1(11Z)); catalyst: Cardiolipin synthase (CMP-forming) (Crls1)

Linked pathways
Glycolysis via Dihydroxyacetone phosphate

Proteins
Phosphatidate cytidylyltransferase (Cds2, G3V8W2); Phosphatidylglycerophosphatase and protein-tyrosine phosphatase 1 (Ptpmt1, G3V7B6); CDP-diacylglycerol--glycerol-3-phosphate 3-phosphatidyltransferase (Pgs1, D4A5W8); Cardiolipin synthase (CMP-forming) (Crls1, Q5U2V5); Glycerol-3-phosphate dehydrogenase [NAD(+)] (Gpd1l, D3ZAP9); Glycerol-3-phosphate acyltransferase 2, mitochondrial (Gpat2, D3ZI76); 1-acylglycerol-3-phosphate O-acyltransferase 1

Metabolites
CDP-DG(18:1(11Z)/18:1(11Z)); CDP-DG(20:4(5Z,8Z,11Z,14Z)/18:1(11Z)); CL(18:1(11Z)/18:1(11Z)/20:4(5Z,8Z,11Z,14Z)/18:1(11Z)); Coenzyme A; Cytidine monophosphate; Cytidine triphosphate; Dihydroxyacetone phosphate; Glycerol 3-phosphate; Hydrogen Ion; LPA(18:1(11Z)/0:0); NAD; NADH; PA(18:1(11Z)/18:1(11Z)); PG(18:1(11Z)/18:1(11Z)); PGP(18:1(11Z)/18:1(11Z)); Phosphate; Pyrophosphate; Water; cis-Vaccenoyl-CoA